# Cardiolipin Biosynthesis CL(i-12:0/14:0/a-15:0/i-18:0) (SMP0310117)

Organism: Mus musculus
Category: Metabolite Pathway / Metabolic

## Summary
Cardiolipin (CL) is an important component of the inner mitochondrial membrane where it constitutes about 20% of the total lipid composition. It is essential for the optimal function of numerous enzymes that are involved in mitochondrial energy metabolism (Wikipedia). Cardiolipin biosynthesis occurs mainly in the mitochondria, but there also exists an alternative synthesis route for CDP-diacylglycerol that takes place in the endoplasmic reticulum. This second route may supplement this pathway. All membrane-localized enzymes are coloured dark green in the image. First, dihydroxyacetone phosphate (or glycerone phosphate) from glycolysis is used by the cytosolic enzyme glycerol-3-phosphate dehydrogenase [NAD(+)] to synthesize sn-glycerol 3-phosphate. Second, the mitochondrial outer membrane enzyme glycerol-3-phosphate acyltransferase esterifies an acyl-group to the sn-1 position of sn-glycerol 3-phosphate to form 1-acyl-sn-glycerol 3-phosphate (lysophosphatidic acid or LPA). Third, the enzyme 1-acyl-sn-glycerol-3-phosphate acyltransferase converts LPA into phosphatidic acid (PA or 1,2-diacyl-sn-glycerol 3-phosphate) by esterifying an acyl-group to the sn-2 position of the glycerol backbone. PA is then transferred to the inner mitochondrial membrane to continue cardiolipin synthesis. Fourth, magnesium-dependent phosphatidate cytidylyltransferase catalyzes the conversion of PA into CDP-diacylglycerol. Fifth, CDP-diacylglycerol--glycerol-3-phosphate 3-phosphatidyltransferase synthesizes phosphatidylglycerophosphate (PGP). Sixth, phosphatidylglycerophosphatase and protein-tyrosine phosphatase dephosphorylates PGP to form phosphatidylglycerol (PG). Last, cardiolipin synthase catalyzes the synthesis of cardiolipin by transferring a phosphatidyl group from a second CDP-diacylglycerol to PG. It requires a divalent metal cation cofactor.

## References
PMID 3027100, PMID 3755721, PMID 3015943, PMID 1721057, PMID 16682971, PMID 16141072